Thiamine metabolism - Mycobacteroides abscessus subsp. massiliense GO 06
KEGG pathway mmv00730
Organism: Mycobacteroides abscessus subsp. massiliense GO 06 (Prokaryotes > Bacteria > Actinomycetota > Mycobacteroides)
The steps and any description are KEGG's general ones. This genome's genes are matched to them by orthology.
Class: Metabolism > Metabolism of cofactors and vitamins

## Thiamine biosynthesis, prokaryotes, AIR (+ DXP/glycine) => TMP/TPP (module M00895, partly present)
1) Sulfur-carrier protein => Adenylyl-[sulfur-carrier protein]. Reaction R07459. No gene is listed for this step.
2) Adenylyl-[sulfur-carrier protein] => Thiocarboxy-[sulfur-carrier protein]. Reaction R07461. No gene is listed for this step.
3) New starting compound: Glycine => Iminoglycine. Glycine + Oxygen <=> Iminoglycine + Hydrogen peroxide (R07463, EC 1.4.3.19). Catalysed by glycine oxidase: MYCMA_2347.
4) 1-Deoxy-D-xylulose 5-phosphate + Iminoglycine + Thiocarboxy-[sulfur-carrier protein] => 2-[(2R,5Z)-2-Carboxy-4-methylthiazol-5(2H)-ylidene]ethyl phosphate. 1-Deoxy-D-xylulose 5-phosphate + Iminoglycine + Thiocarboxy-[sulfur-carrier protein] <=> 2-[(2R,5Z)-2-Carboxy-4-methylthiazol-5(2H)-ylidene]ethyl phosphate + Sulfur-carrier protein + 2 H2O (R10247, EC 2.8.1.10). Catalysed by thiazole synthase: thiG (MYCMA_2346).
5) 2-[(2R,5Z)-2-Carboxy-4-methylthiazol-5(2H)-ylidene]ethyl phosphate => 2-(2-Carboxy-4-methylthiazol-5-yl)ethyl phosphate. Reaction R09977. No gene is listed for this step.
6) New starting compound: Aminoimidazole ribotide => 4-Amino-2-methyl-5-(phosphooxymethyl)pyrimidine. Aminoimidazole ribotide + S-Adenosyl-L-methionine <=> 4-Amino-2-methyl-5-(phosphooxymethyl)pyrimidine + 5'-Deoxyadenosine + L-Methionine + Formate + CO (R03472, EC 4.1.99.17). Catalysed by phosphomethylpyrimidine synthase: MYCMA_2333.
7) 4-Amino-2-methyl-5-(phosphooxymethyl)pyrimidine => 4-Amino-5-hydroxymethyl-2-methylpyrimidine diphosphate. ATP + 4-Amino-2-methyl-5-(phosphooxymethyl)pyrimidine <=> ADP + 4-Amino-5-hydroxymethyl-2-methylpyrimidine diphosphate (R04509, EC 2.7.4.7). Catalysed by hydroxymethylpyrimidine/phosphomethylpyrimidine kinase: MYCMA_2334.
8) 4-Amino-5-hydroxymethyl-2-methylpyrimidine diphosphate + 2-(2-Carboxy-4-methylthiazol-5-yl)ethyl phosphate => Thiamin monophosphate. 4-Amino-5-hydroxymethyl-2-methylpyrimidine diphosphate + 2-(2-Carboxy-4-methylthiazol-5-yl)ethyl phosphate <=> Thiamin monophosphate + Diphosphate + CO2 (R10712, EC 2.5.1.3). Catalysed by thiamine-phosphate pyrophosphorylase: MYCMA_2348.
9) Thiamin monophosphate => Thiamin diphosphate. ATP + Thiamin monophosphate <=> ADP + Thiamin diphosphate (R00617, EC 2.7.4.16). Catalysed by thiamine-monophosphate kinase: MYCMA_1804.

## Thiamine salvage pathway, HMP/HET => TMP (module M00899, partly present)
1) 5-(2-Hydroxyethyl)-4-methylthiazole => 4-Methyl-5-(2-phosphooxyethyl)thiazole. Reaction R04448. No gene is listed for this step.
2) New starting compound: 4-Amino-5-hydroxymethyl-2-methylpyrimidine => 4-Amino-2-methyl-5-(phosphooxymethyl)pyrimidine. ATP + 4-Amino-5-hydroxymethyl-2-methylpyrimidine <=> ADP + 4-Amino-2-methyl-5-(phosphooxymethyl)pyrimidine (R03471, EC 2.7.1.49). Catalysed by hydroxymethylpyrimidine/phosphomethylpyrimidine kinase: MYCMA_2334.
3) 4-Amino-2-methyl-5-(phosphooxymethyl)pyrimidine => 4-Amino-5-hydroxymethyl-2-methylpyrimidine diphosphate. Reaction R04509 (MYCMA_2334), as in step 7 of module M00895.
4) 4-Amino-5-hydroxymethyl-2-methylpyrimidine diphosphate + 4-Methyl-5-(2-phosphooxyethyl)thiazole => Thiamin monophosphate. 4-Amino-5-hydroxymethyl-2-methylpyrimidine diphosphate + 4-Methyl-5-(2-phosphooxyethyl)thiazole <=> Diphosphate + Thiamin monophosphate (R03223, EC 2.5.1.3). Catalysed by thiamine-phosphate pyrophosphorylase: MYCMA_2348.

## Further reactions
Thiamin monophosphate => Thiamine. Thiamin monophosphate + H2O <=> Thiamine + Orthophosphate (R02135, EC 3.1.3.1, 3.1.3.100). Catalysed by alkaline phosphatase: MYCMA_13885; ribosome biogenesis GTPase / thiamine phosphate phosphatase: MYCMA_1948.
Thiamin diphosphate => Thiamin monophosphate. Thiamin diphosphate + H2O <=> Thiamin monophosphate + Orthophosphate (R00615, EC 3.6.1.-). Catalysed by ribosome biogenesis GTPase / thiamine phosphate phosphatase: MYCMA_1948.
Thiamin diphosphate => Thiamin triphosphate. Thiamin diphosphate + ADP <=> Thiamin triphosphate + AMP (R11319, EC 2.7.4.3). Catalysed by adenylate kinase: MYCMA_2084.
D-Glyceraldehyde 3-phosphate + Pyruvate => 1-Deoxy-D-xylulose 5-phosphate. Pyruvate + D-Glyceraldehyde 3-phosphate <=> 1-Deoxy-D-xylulose 5-phosphate + CO2 (R05636, EC 2.2.1.7). Catalysed by 1-deoxy-D-xylulose-5-phosphate synthase: MYCMA_1650.
[Enzyme]-cysteine + L-Cysteine => [Enzyme]-S-sulfanylcysteine. [Enzyme]-cysteine + L-Cysteine <=> [Enzyme]-S-sulfanylcysteine + L-Alanine (R07460, EC 2.8.1.7). Catalysed by cysteine desulfurase: MYCMA_1853, MYCMA_2576.
